Metabolic pathways - Thermotoga maritima Tma100 (part 2 of 5)
KEGG pathway tmq01100
Organism: Thermotoga maritima Tma100 (Prokaryotes > Bacteria > Thermotogota > Thermotoga)
The steps and any description are KEGG's general ones. This genome's genes are matched to them by orthology.

## De novo pyrimidine biosynthesis, glutamine (+ PRPP) => UMP (module M00051, complete in this genome)
Step 1: L-Glutamine <=> Carbamoyl phosphate. 2 ATP + L-Glutamine + HCO3- + H2O <=> 2 ADP + Orthophosphate + L-Glutamate + Carbamoyl phosphate (R00575, EC 6.3.5.5). Catalysed by carbamoyl-phosphate synthase large subunit: carB (THMB_0570); carbamoyl-phosphate synthase small subunit: THMB_0571.
Step 2: Carbamoyl phosphate <=> N-Carbamoyl-L-aspartate. Carbamoyl phosphate + L-Aspartate <=> Orthophosphate + N-Carbamoyl-L-aspartate (R01397, EC 2.1.3.2). Catalysed by aspartate carbamoyltransferase: pyrB (THMB_1683).
Step 3: N-Carbamoyl-L-aspartate <=> (S)-Dihydroorotate. (S)-Dihydroorotate + H2O <=> N-Carbamoyl-L-aspartate (R01993, EC 3.5.2.3). Catalysed by dihydroorotase: THMB_0343.
Step 4: (S)-Dihydroorotate <=> Orotate. (S)-Dihydroorotate + NAD+ <=> Orotate + H+ + NADH (R01869, EC 1.3.1.14). Catalysed by dihydroorotate dehydrogenase electron transfer subunit: THMB_0342; dihydroorotate dehydrogenase (NAD+) catalytic subunit: THMB_0341.
Step 5: Orotate + 5-Phospho-alpha-D-ribose 1-diphosphate <=> Orotidine 5'-phosphate. Orotidine 5'-phosphate + Diphosphate <=> Orotate + 5-Phospho-alpha-D-ribose 1-diphosphate (R01870, EC 2.4.2.10). Catalysed by orotate phosphoribosyltransferase: THMB_0339.
Step 6: Orotidine 5'-phosphate <=> UMP. Orotidine 5'-phosphate <=> UMP + CO2 (R00965, EC 4.1.1.23). Catalysed by orotidine-5'-phosphate decarboxylase: THMB_0340.

## Threonine biosynthesis, aspartate => homoserine => threonine (module M00018, complete in this genome)
Step 1: L-Aspartate <=> 4-Phospho-L-aspartate. ATP + L-Aspartate <=> ADP + 4-Phospho-L-aspartate (R00480, EC 2.7.2.4). Catalysed by aspartate kinase: THMB_1550; bifunctional aspartokinase / homoserine dehydrogenase 1: THMB_0560.
Step 2: 4-Phospho-L-aspartate <=> L-Aspartate 4-semialdehyde. L-Aspartate 4-semialdehyde + Orthophosphate + NADP+ <=> 4-Phospho-L-aspartate + NADPH + H+ (R02291, EC 1.2.1.11). Catalysed by aspartate-semialdehyde dehydrogenase: THMB_1555.
Step 3: L-Aspartate 4-semialdehyde <=> L-Homoserine. L-Homoserine + NAD+ <=> L-Aspartate 4-semialdehyde + NADH + H+ (R01773, EC 1.1.1.3). Catalysed by bifunctional aspartokinase / homoserine dehydrogenase 1: THMB_0560. Alternatively: L-Homoserine + NADP+ <=> L-Aspartate 4-semialdehyde + NADPH + H+ (R01775, EC 1.1.1.3). Catalysed by bifunctional aspartokinase / homoserine dehydrogenase 1: THMB_0560.
Step 4: L-Homoserine <=> O-Phospho-L-homoserine. ATP + L-Homoserine <=> ADP + O-Phospho-L-homoserine (R01771, EC 2.7.1.39). Catalysed by homoserine kinase: THMB_0558.
Step 5: O-Phospho-L-homoserine <=> L-Threonine. O-Phospho-L-homoserine + H2O <=> L-Threonine + Orthophosphate (R01466, EC 4.2.3.1). Catalysed by threonine synthase: THMB_0559.

## Ornithine biosynthesis, glutamate => ornithine (module M00028, complete in this genome)
Step 1: L-Glutamate <=> N-Acetyl-L-glutamate. Acetyl-CoA + L-Glutamate <=> CoA + N-Acetyl-L-glutamate (R00259, EC 2.3.1.1). Catalysed by glutamate N-acetyltransferase / amino-acid N-acetyltransferase: THMB_1827.
Step 2: N-Acetyl-L-glutamate <=> N-Acetyl-L-glutamate 5-phosphate. ATP + N-Acetyl-L-glutamate <=> ADP + N-Acetyl-L-glutamate 5-phosphate (R02649, EC 2.7.2.8). Catalysed by acetylglutamate kinase: THMB_1828.
Step 3: N-Acetyl-L-glutamate 5-phosphate <=> N-Acetyl-L-glutamate 5-semialdehyde. N-Acetyl-L-glutamate 5-semialdehyde + Orthophosphate + NADP+ <=> N-Acetyl-L-glutamate 5-phosphate + NADPH + H+ (R03443, EC 1.2.1.38). Catalysed by N-acetyl-gamma-glutamyl-phosphate reductase: argC (THMB_1826).
Step 4: N-Acetyl-L-glutamate 5-semialdehyde <=> N-Acetylornithine. N-Acetylornithine + 2-Oxoglutarate <=> N-Acetyl-L-glutamate 5-semialdehyde + L-Glutamate (R02283, EC 2.6.1.11). Catalysed by acetylornithine/N-succinyldiaminopimelate aminotransferase: THMB_1829.
Step 5: N-Acetylornithine <=> L-Ornithine. N-Acetylornithine + L-Glutamate <=> L-Ornithine + N-Acetyl-L-glutamate (R02282, EC 2.3.1.35). Catalysed by glutamate N-acetyltransferase / amino-acid N-acetyltransferase: THMB_1827.

## Glucuronate degradation, glucuronate => pyruvate + glyceraldehyde-3P (module M00061, complete in this genome)
Step 1: D-Glucuronate <=> D-Fructuronate (R01482, EC 5.3.1.12). Catalysed by glucuronate isomerase: THMB_0060.
Step 2: D-Fructuronate <=> D-Mannonate. D-Mannonate + NAD+ <=> D-Fructuronate + NADH + H+ (R02454, EC 1.1.1.57). Catalysed by fructuronate reductase: THMB_0064.
Step 3: D-Mannonate <=> 2-Dehydro-3-deoxy-D-gluconate. D-Mannonate <=> 2-Dehydro-3-deoxy-D-gluconate + H2O (R05606, EC 4.2.1.8). Catalysed by mannonate dehydratase: THMB_0065.
Step 4: 2-Dehydro-3-deoxy-D-gluconate <=> 2-Dehydro-3-deoxy-6-phospho-D-gluconate. ATP + 2-Dehydro-3-deoxy-D-gluconate <=> ADP + 2-Dehydro-3-deoxy-6-phospho-D-gluconate (R01541, EC 2.7.1.45). Catalysed by 2-dehydro-3-deoxygluconokinase: THMB_0063.
Step 5: 2-Dehydro-3-deoxy-6-phospho-D-gluconate <=> Pyruvate + D-Glyceraldehyde 3-phosphate. 2-Dehydro-3-deoxy-6-phospho-D-gluconate <=> D-Glyceraldehyde 3-phosphate + Pyruvate (R05605, EC 4.1.2.14). Catalysed by 2-dehydro-3-deoxyphosphogluconate aldolase / (4S)-4-hydroxy-2-oxoglutarate aldolase: THMB_0062.

## Coenzyme A biosynthesis, pantothenate => CoA (module M00120, complete in this genome)
Step 1: Pantothenate <=> D-4'-Phosphopantothenate. ATP + Pantothenate <=> ADP + D-4'-Phosphopantothenate (R03018, EC 2.7.1.33). Catalysed by type III pantothenate kinase: THMB_0905.
Step 2: D-4'-Phosphopantothenate <=> (R)-4'-Phosphopantothenoyl-L-cysteine. CTP + D-4'-Phosphopantothenate + L-Cysteine <=> CMP + Diphosphate + (R)-4'-Phosphopantothenoyl-L-cysteine (R04231, EC 6.3.2.5). Catalysed by phosphopantothenoylcysteine decarboxylase / phosphopantothenate---cysteine ligase: THMB_1729.
Step 3: (R)-4'-Phosphopantothenoyl-L-cysteine <=> Pantetheine 4'-phosphate. (R)-4'-Phosphopantothenoyl-L-cysteine <=> Pantetheine 4'-phosphate + CO2 (R03269, EC 4.1.1.36). Catalysed by phosphopantothenoylcysteine decarboxylase / phosphopantothenate---cysteine ligase: THMB_1729.
Step 4: Pantetheine 4'-phosphate <=> Dephospho-CoA. ATP + Pantetheine 4'-phosphate <=> Diphosphate + Dephospho-CoA (R03035, EC 2.7.7.3). Catalysed by pantetheine-phosphate adenylyltransferase: coaD (THMB_0759).
Step 5: Dephospho-CoA <=> CoA. ATP + Dephospho-CoA <=> ADP + CoA (R00130, EC 2.7.1.24). Catalysed by dephospho-CoA kinase: THMB_1414.

## C1-unit interconversion, prokaryotes (module M00140, complete in this genome)
Step 1: Tetrahydrofolate <=> 5,10-Methylenetetrahydrofolate. 5,10-Methylenetetrahydrofolate + Glycine + H2O <=> Tetrahydrofolate + L-Serine (R00945, EC 2.1.2.1). Catalysed by glycine hydroxymethyltransferase: glyA (THMB_0736).
Step 2: 5,10-Methylenetetrahydrofolate <=> 5,10-Methenyltetrahydrofolate. 5,10-Methylenetetrahydrofolate + NADP+ <=> 5,10-Methenyltetrahydrofolate + NADPH (R01220, EC 1.5.1.5). Catalysed by methylenetetrahydrofolate dehydrogenase (NADP+) / methenyltetrahydrofolate cyclohydrolase: THMB_1811.
Step 3: 5,10-Methenyltetrahydrofolate <=> 10-Formyltetrahydrofolate. 5,10-Methenyltetrahydrofolate + H2O <=> 10-Formyltetrahydrofolate + H+ (R01655, EC 3.5.4.9). Catalysed by methylenetetrahydrofolate dehydrogenase (NADP+) / methenyltetrahydrofolate cyclohydrolase: THMB_1811.
Step 4: 10-Formyltetrahydrofolate <=> Tetrahydrofolate. Tetrahydrofolate + Formate + ATP <=> ADP + Orthophosphate + 10-Formyltetrahydrofolate (R00943, EC 6.3.4.3). Catalysed by formate--tetrahydrofolate ligase: THMB_1810.

## Glycine cleavage system (module M00621, complete in this genome)
Step 1: Glycine + Lipoylprotein <=> [Protein]-S8-aminomethyldihydrolipoyllysine + CO2 (R03425, EC 1.4.4.2). Catalysed by glycine cleavage system P protein (glycine dehydrogenase) subunit 1: THMB_0220; glycine cleavage system P protein (glycine dehydrogenase) subunit 2: THMB_0221.
Step 2: [Protein]-S8-aminomethyldihydrolipoyllysine + Tetrahydrofolate <=> Dihydrolipoylprotein + 5,10-Methylenetetrahydrofolate + Ammonia (R04125, EC 2.1.2.10). Catalysed by glycine cleavage system T protein (aminomethyltransferase): THMB_0218.
Step 3: Dihydrolipoylprotein <=> Lipoylprotein. Dihydrolipoylprotein + NAD+ <=> Lipoylprotein + NADH + H+ (R03815, EC 1.8.1.4). Catalysed by dihydrolipoyl dehydrogenase: THMB_0388.
Step 4: From the substrate of step 2: Glycine + Tetrahydrofolate <=> Ammonia + 5,10-Methylenetetrahydrofolate. Glycine + Tetrahydrofolate + NAD+ <=> 5,10-Methylenetetrahydrofolate + Ammonia + CO2 + NADH + H+ (R01221, EC 1.4.1.27). Catalysed by glycine cleavage system P protein (glycine dehydrogenase) subunit 1: THMB_0220; glycine cleavage system P protein (glycine dehydrogenase) subunit 2: THMB_0221; dihydrolipoyl dehydrogenase: THMB_0388; glycine cleavage system T protein (aminomethyltransferase): THMB_0218; glycine cleavage system H protein: THMB_0219.

## Galactose degradation, Leloir pathway, galactose => alpha-D-glucose-1P (module M00632, complete in this genome)
Step 1: D-Galactose <=> alpha-D-Galactose (R10619, EC 5.1.3.3). Catalysed by aldose 1-epimerase: THMB_0289.
Step 2: alpha-D-Galactose <=> alpha-D-Galactose 1-phosphate. ATP + alpha-D-Galactose <=> ADP + alpha-D-Galactose 1-phosphate (R01092, EC 2.7.1.6). Catalysed by galactokinase: THMB_1216.
Step 3: alpha-D-Galactose 1-phosphate + UDP-glucose <=> UDP-alpha-D-galactose + D-Glucose 1-phosphate. UDP-glucose + alpha-D-Galactose 1-phosphate <=> D-Glucose 1-phosphate + UDP-alpha-D-galactose (R00955, EC 2.7.7.12). Catalysed by UDPglucose--hexose-1-phosphate uridylyltransferase: THMB_0918, THMB_1217.
Step 4: UDP-alpha-D-galactose <=> UDP-glucose. UDP-glucose <=> UDP-alpha-D-galactose (R00291, EC 5.1.3.2). Catalysed by UDP-glucose 4-epimerase: THMB_0521.

## Leucine biosynthesis, 2-oxoisovalerate => 2-oxoisocaproate (module M00432, complete in this genome)
Step 1: 3-Methyl-2-oxobutanoic acid + Acetyl-CoA <=> alpha-Isopropylmalate. alpha-Isopropylmalate + CoA <=> Acetyl-CoA + 3-Methyl-2-oxobutanoic acid + H2O (R01213, EC 2.3.3.13). Catalysed by 2-isopropylmalate synthase: THMB_0565, THMB_0566.
Step 2: alpha-Isopropylmalate => (2R,3S)-3-Isopropylmalate. alpha-Isopropylmalate <=> 2-Isopropylmaleate + H2O (R03968, EC 4.2.1.33). Catalysed by 3-isopropylmalate/(R)-2-methylmalate dehydratase large subunit: THMB_0298, THMB_0567; 3-isopropylmalate/(R)-2-methylmalate dehydratase small subunit: THMB_0299, THMB_0568. Then: (2R,3S)-3-Isopropylmalate <=> 2-Isopropylmaleate + H2O (R04001, EC 4.2.1.33). Catalysed by 3-isopropylmalate/(R)-2-methylmalate dehydratase large subunit: THMB_0298, THMB_0567; 3-isopropylmalate/(R)-2-methylmalate dehydratase small subunit: THMB_0299, THMB_0568.
Step 3: (2R,3S)-3-Isopropylmalate <=> 4-Methyl-2-oxopentanoate. (2R,3S)-3-Isopropylmalate + NAD+ <=> (2S)-2-Isopropyl-3-oxosuccinate + NADH + H+ (R04426, EC 1.1.1.85). Catalysed by 3-isopropylmalate dehydrogenase: THMB_0569. Then: 4-Methyl-2-oxopentanoate + CO2 <=> (2S)-2-Isopropyl-3-oxosuccinate (R01652). Non-enzymatic.

## Proline biosynthesis, glutamate => proline (module M00015, complete in this genome)
Step 1: L-Glutamate <=> L-Glutamyl 5-phosphate. ATP + L-Glutamate <=> ADP + L-Glutamyl 5-phosphate (R00239, EC 2.7.2.11). Catalysed by glutamate 5-kinase: THMB_0301.
Step 2: L-Glutamyl 5-phosphate <=> L-Glutamate 5-semialdehyde. L-Glutamate 5-semialdehyde + Orthophosphate + NADP+ <=> L-Glutamyl 5-phosphate + NADPH + H+ (R03313, EC 1.2.1.41). Catalysed by glutamate-5-semialdehyde dehydrogenase: proA (THMB_0300).
Step 3: L-Glutamate 5-semialdehyde <=> (S)-1-Pyrroline-5-carboxylate. L-Glutamate 5-semialdehyde <=> (S)-1-Pyrroline-5-carboxylate + H2O (R03314). Non-enzymatic.
Step 4: (S)-1-Pyrroline-5-carboxylate <=> L-Proline. L-Proline + NADP+ <=> (S)-1-Pyrroline-5-carboxylate + NADPH + H+ (R01251, EC 1.5.1.2). Catalysed by pyrroline-5-carboxylate reductase: THMB_0592.

## Pyruvate oxidation, pyruvate => acetyl-CoA (module M00307, complete in this genome)
Step 1: Pyruvate + Thiamin diphosphate => 2-(alpha-Hydroxyethyl)thiamine diphosphate. Pyruvate + Thiamin diphosphate <=> 2-(alpha-Hydroxyethyl)thiamine diphosphate + CO2 (R00014, EC 2.2.1.6). Catalysed by acetolactate synthase I/II/III large subunit: THMB_0561; acetolactate synthase I/III small subunit: THMB_0562.
Step 2: 2-(alpha-Hydroxyethyl)thiamine diphosphate + Enzyme N6-(lipoyl)lysine => [Dihydrolipoyllysine-residue acetyltransferase] S-acetyldihydrolipoyllysine + Thiamin diphosphate. Reaction R03270. No gene is listed for this step.
Step 3: [Dihydrolipoyllysine-residue acetyltransferase] S-acetyldihydrolipoyllysine => Acetyl-CoA + Enzyme N6-(dihydrolipoyl)lysine. Reaction R02569. No gene is listed for this step.
* Alternative to steps 1-3: Pyruvate <=> Acetyl-CoA. Pyruvate + CoA + NAD+ <=> Acetyl-CoA + CO2 + NADH + H+ (R00209, EC 1.2.1.104). Catalysed by dihydrolipoyl dehydrogenase: THMB_0388. Alternatively: 2 Reduced ferredoxin + Acetyl-CoA + CO2 + 2 H+ <=> 2 Oxidized ferredoxin + Pyruvate + CoA (R01196, EC 1.2.7.1, 1.2.7.11). Catalysed by pyruvate ferredoxin oxidoreductase alpha subunit: porA (THMB_0013); pyruvate ferredoxin oxidoreductase beta subunit: THMB_0014; pyruvate ferredoxin oxidoreductase delta subunit: THMB_0012; pyruvate ferredoxin oxidoreductase gamma subunit: THMB_0011; 2-oxoglutarate/2-oxoacid ferredoxin oxidoreductase subunit alpha: THMB_0900, THMB_1189, THMB_1801; 2-oxoglutarate/2-oxoacid ferredoxin oxidoreductase subunit beta: THMB_0411, THMB_1190, THMB_1802.
Step 4: Enzyme N6-(dihydrolipoyl)lysine <=> Enzyme N6-(lipoyl)lysine. Enzyme N6-(dihydrolipoyl)lysine + NAD+ <=> Enzyme N6-(lipoyl)lysine + NADH + H+ (R07618, EC 1.8.1.4). Catalysed by dihydrolipoyl dehydrogenase: THMB_0388.

## Arginine biosynthesis, ornithine => arginine (module M00844, complete in this genome)
Step 1: Carbamoyl phosphate + L-Ornithine <=> L-Citrulline. Carbamoyl phosphate + L-Ornithine <=> Orthophosphate + L-Citrulline (R01398, EC 2.1.3.3). Catalysed by ornithine carbamoyltransferase: THMB_1120.
Step 2: L-Citrulline + L-Aspartate <=> N-(L-Arginino)succinate. ATP + L-Citrulline + L-Aspartate <=> AMP + Diphosphate + N-(L-Arginino)succinate (R01954, EC 6.3.4.5). Catalysed by argininosuccinate synthase: THMB_1824.
Step 3: N-(L-Arginino)succinate <=> L-Arginine + Fumarate. N-(L-Arginino)succinate <=> Fumarate + L-Arginine (R01086, EC 4.3.2.1). Catalysed by argininosuccinate lyase: THMB_1825.

## Glycogen biosynthesis, glucose-1P => glycogen/starch (module M00854, complete in this genome)
Step 1: D-Glucose 1-phosphate <=> UDP-glucose. Reaction R00289. No gene is listed for this step.
Step 2: UDP-glucose <=> Amylose. Reaction R00292. No gene is listed for this step.
Step 3: From the substrate of step 1: D-Glucose 1-phosphate <=> ADP-glucose. ATP + D-Glucose 1-phosphate <=> Diphosphate + ADP-glucose (R00948, EC 2.7.7.27). Catalysed by glucose-1-phosphate adenylyltransferase: THMB_0246, THMB_0247.
Step 4: ADP-glucose <=> Amylose. ADP-glucose + Amylose <=> ADP + Amylose (R02421, EC 2.4.1.21). Catalysed by starch synthase: THMB_0917.
Step 5: Amylose <=> Starch (R02110, EC 2.4.1.18). Catalysed by 1,4-alpha-glucan branching enzyme: THMB_1468.

## GDP-Man biosynthesis, Fru-6P => GDP-Man (module M01000, complete in this genome)
Step 1: D-Fructose 6-phosphate <=> D-Mannose 6-phosphate. D-Mannose 6-phosphate <=> D-Fructose 6-phosphate (R00772, EC 5.3.1.8). Catalysed by mannose-6-phosphate isomerase: THMB_0754.
Step 2: D-Mannose 6-phosphate <=> D-Mannose 1-phosphate (R01818, EC 5.4.2.8). Catalysed by phosphomannomutase: THMB_0788.
Step 3: D-Mannose 1-phosphate <=> GDP-mannose. GTP + D-Mannose 1-phosphate <=> Diphosphate + GDP-mannose (R00885, EC 2.7.7.13). Catalysed by mannose-1-phosphate guanylyltransferase: THMB_1055.

## Cysteine biosynthesis, serine => cysteine (module M00021, complete in this genome)
Step 1: L-Serine <=> O-Acetyl-L-serine. L-Serine + Acetyl-CoA <=> O-Acetyl-L-serine + CoA (R00586, EC 2.3.1.30). Catalysed by serine O-acetyltransferase: THMB_0681.
Step 2: O-Acetyl-L-serine + Hydrogen sulfide <=> L-Cysteine. O-Acetyl-L-serine + Hydrogen sulfide <=> L-Cysteine + Acetate (R00897, EC 2.5.1.47). Catalysed by cysteine synthase: THMB_0680.

## Phosphate acetyltransferase-acetate kinase pathway, acetyl-CoA => acetate (module M00579, complete in this genome)
Step 1: Acetyl-CoA <=> Acetyl phosphate. Acetyl-CoA + Orthophosphate <=> CoA + Acetyl phosphate (R00230, EC 2.3.1.8). Catalysed by phosphate acetyltransferase: THMB_1153; putative phosphotransacetylase: THMB_0383.
Step 2: Acetyl phosphate <=> Acetate. ATP + Acetate <=> ADP + Acetyl phosphate (R00315, EC 2.7.2.1). Catalysed by acetate kinase: THMB_0281.

## Lysine biosynthesis, acetyl-DAP pathway, aspartate => lysine (module M00525, partly present)
Step 1: L-Aspartate <=> 4-Phospho-L-aspartate. Reaction R00480 (THMB_1550, THMB_0560), as in step 1 of module M00018.
Step 2: 4-Phospho-L-aspartate <=> L-Aspartate 4-semialdehyde. Reaction R02291 (THMB_1555), as in step 2 of module M00018.
Step 3: L-Aspartate 4-semialdehyde <=> (2S,4S)-4-Hydroxy-2,3,4,5-tetrahydrodipicolinate. L-Aspartate 4-semialdehyde + Pyruvate <=> (2S,4S)-4-Hydroxy-2,3,4,5-tetrahydrodipicolinate + H2O (R10147, EC 4.3.3.7). Catalysed by 4-hydroxy-tetrahydrodipicolinate synthase: THMB_1553.
Step 4: (2S,4S)-4-Hydroxy-2,3,4,5-tetrahydrodipicolinate <=> 2,3,4,5-Tetrahydrodipicolinate. 2,3,4,5-Tetrahydrodipicolinate + NAD+ + H2O <=> (2S,4S)-4-Hydroxy-2,3,4,5-tetrahydrodipicolinate + NADH + H+ (R04198, EC 1.17.1.8). Catalysed by 4-hydroxy-tetrahydrodipicolinate reductase: THMB_1552. Alternatively: 2,3,4,5-Tetrahydrodipicolinate + NADP+ + H2O <=> (2S,4S)-4-Hydroxy-2,3,4,5-tetrahydrodipicolinate + NADPH + H+ (R04199, EC 1.17.1.8). Catalysed by 4-hydroxy-tetrahydrodipicolinate reductase: THMB_1552.
Step 5: 2,3,4,5-Tetrahydrodipicolinate <=> N-Acetyl-L-2-amino-6-oxopimelate. 2,3,4,5-Tetrahydrodipicolinate + Acetyl-CoA + H2O <=> N-Acetyl-L-2-amino-6-oxopimelate + CoA (R04364, EC 2.3.1.89). Catalysed by tetrahydrodipicolinate N-acetyltransferase: THMB_1551.
Step 6: N-Acetyl-L-2-amino-6-oxopimelate <=> N6-Acetyl-LL-2,6-diaminoheptanedioate. Reaction R04467. No gene is listed for this step.
Step 7: N6-Acetyl-LL-2,6-diaminoheptanedioate <=> LL-2,6-Diaminoheptanedioate. N6-Acetyl-LL-2,6-diaminoheptanedioate + H2O <=> Acetate + LL-2,6-Diaminoheptanedioate (R02733, EC 3.5.1.47). Catalysed by N-acetyldiaminopimelate deacetylase: THMB_1548.
Step 8: LL-2,6-Diaminoheptanedioate <=> meso-2,6-Diaminoheptanedioate (R02735, EC 5.1.1.7). Catalysed by diaminopimelate epimerase: THMB_1554.
Step 9: meso-2,6-Diaminoheptanedioate <=> L-Lysine. meso-2,6-Diaminoheptanedioate <=> L-Lysine + CO2 (R00451, EC 4.1.1.20). Catalysed by diaminopimelate decarboxylase: THMB_1549.

## Lysine biosynthesis, succinyl-DAP pathway, aspartate => lysine (module M00016, partly present)
Step 1: L-Aspartate <=> 4-Phospho-L-aspartate. Reaction R00480 (THMB_1550, THMB_0560), as in step 1 of module M00018.
Step 2: 4-Phospho-L-aspartate <=> L-Aspartate 4-semialdehyde. Reaction R02291 (THMB_1555), as in step 2 of module M00018.
Step 3: L-Aspartate 4-semialdehyde <=> (2S,4S)-4-Hydroxy-2,3,4,5-tetrahydrodipicolinate. Reaction R10147 (THMB_1553), as in step 3 of module M00525.
Step 4: (2S,4S)-4-Hydroxy-2,3,4,5-tetrahydrodipicolinate <=> 2,3,4,5-Tetrahydrodipicolinate. Reaction R04198 (THMB_1552), as in step 4 of module M00525. Alternatively: Reaction R04199 (THMB_1552), as in step 4 of module M00525.
Step 5: 2,3,4,5-Tetrahydrodipicolinate <=> N-Succinyl-2-L-amino-6-oxoheptanedioate. Reaction R04365. No gene is listed for this step.
Step 6: N-Succinyl-2-L-amino-6-oxoheptanedioate <=> N-Succinyl-LL-2,6-diaminoheptanedioate. N-Succinyl-LL-2,6-diaminoheptanedioate + 2-Oxoglutarate <=> N-Succinyl-2-L-amino-6-oxoheptanedioate + L-Glutamate (R04475, EC 2.6.1.17). Catalysed by acetylornithine/N-succinyldiaminopimelate aminotransferase: THMB_1829.
Step 7: N-Succinyl-LL-2,6-diaminoheptanedioate <=> LL-2,6-Diaminoheptanedioate. N-Succinyl-LL-2,6-diaminoheptanedioate + H2O <=> Succinate + LL-2,6-Diaminoheptanedioate (R02734, EC 3.5.1.18). Catalysed by succinyl-diaminopimelate desuccinylase: THMB_1707.
Step 8: LL-2,6-Diaminoheptanedioate <=> meso-2,6-Diaminoheptanedioate. Reaction R02735 (THMB_1554), as in step 8 of module M00525.
Step 9: meso-2,6-Diaminoheptanedioate <=> L-Lysine. Reaction R00451 (THMB_1549), as in step 9 of module M00525.

## Riboflavin biosynthesis, plants and bacteria, GTP => riboflavin/FMN/FAD (module M00125, partly present)
Step 1: GTP <=> 2,5-Diamino-6-(5-phospho-D-ribosylamino)pyrimidin-4(3H)-one. GTP + 4 H2O <=> Formate + 2,5-Diamino-6-(5-phospho-D-ribosylamino)pyrimidin-4(3H)-one + 2 Orthophosphate (R00425, EC 3.5.4.25). Catalysed by 3,4-dihydroxy 2-butanone 4-phosphate synthase / GTP cyclohydrolase II: THMB_1871.
Step 2: 2,5-Diamino-6-(5-phospho-D-ribosylamino)pyrimidin-4(3H)-one <=> 5-Amino-6-(5'-phosphoribosylamino)uracil. 2,5-Diamino-6-(5-phospho-D-ribosylamino)pyrimidin-4(3H)-one + H2O <=> 5-Amino-6-(5'-phosphoribosylamino)uracil + Ammonia (R03459, EC 3.5.4.26). Catalysed by diaminohydroxyphosphoribosylaminopyrimidine deaminase / 5-amino-6-(5-phosphoribosylamino)uracil reductase: THMB_1873.
Step 3: 5-Amino-6-(5'-phosphoribosylamino)uracil <=> 5-Amino-6-(5'-phospho-D-ribitylamino)uracil. 5-Amino-6-(5'-phospho-D-ribitylamino)uracil + NADP+ <=> 5-Amino-6-(5'-phosphoribosylamino)uracil + NADPH + H+ (R03458, EC 1.1.1.193). Catalysed by diaminohydroxyphosphoribosylaminopyrimidine deaminase / 5-amino-6-(5-phosphoribosylamino)uracil reductase: THMB_1873.
Step 4: 5-Amino-6-(5'-phospho-D-ribitylamino)uracil <=> 5-Amino-6-(1-D-ribitylamino)uracil. Reaction R07280. No gene is listed for this step.
Step 5: New starting compound: D-Ribulose 5-phosphate <=> L-3,4-Dihydroxybutan-2-one 4-phosphate. D-Ribulose 5-phosphate <=> L-3,4-Dihydroxybutan-2-one 4-phosphate + Formate (R07281, EC 4.1.99.12). Catalysed by 3,4-dihydroxy 2-butanone 4-phosphate synthase / GTP cyclohydrolase II: THMB_1871.
Step 6: 5-Amino-6-(1-D-ribitylamino)uracil + L-3,4-Dihydroxybutan-2-one 4-phosphate <=> 6,7-Dimethyl-8-(D-ribityl)lumazine. 5-Amino-6-(1-D-ribitylamino)uracil + L-3,4-Dihydroxybutan-2-one 4-phosphate <=> 6,7-Dimethyl-8-(D-ribityl)lumazine + 2 H2O + Orthophosphate (R04457, EC 2.5.1.78). Catalysed by 6,7-dimethyl-8-ribityllumazine synthase: ribH (THMB_1870).
Step 7: 6,7-Dimethyl-8-(D-ribityl)lumazine <=> Riboflavin. 2 6,7-Dimethyl-8-(D-ribityl)lumazine <=> Riboflavin + 5-Amino-6-(1-D-ribitylamino)uracil (R00066, EC 2.5.1.9). Catalysed by riboflavin synthase: THMB_1872.
Step 8: Riboflavin <=> FMN. ATP + Riboflavin <=> ADP + FMN (R00549, EC 2.7.1.26). Catalysed by riboflavin kinase / FMN adenylyltransferase: THMB_0879.
Step 9: FMN <=> FAD. ATP + FMN <=> Diphosphate + FAD (R00161, EC 2.7.7.2). Catalysed by riboflavin kinase / FMN adenylyltransferase: THMB_0879.

## Methionine biosynthesis, aspartate => homoserine => methionine (module M00017, partly present)
Step 1: L-Aspartate <=> 4-Phospho-L-aspartate. Reaction R00480 (THMB_1550, THMB_0560), as in step 1 of module M00018.
Step 2: 4-Phospho-L-aspartate <=> L-Aspartate 4-semialdehyde. Reaction R02291 (THMB_1555), as in step 2 of module M00018.
Step 3: L-Aspartate 4-semialdehyde <=> L-Homoserine. Reaction R01773 (THMB_0560), as in step 3 of module M00018. Alternatively: Reaction R01775 (THMB_0560), as in step 3 of module M00018.
Step 4: L-Homoserine <=> O-Succinyl-L-homoserine. Succinyl-CoA + L-Homoserine <=> CoA + O-Succinyl-L-homoserine (R01777, EC 2.3.1.46). Catalysed by homoserine O-succinyltransferase/O-acetyltransferase: THMB_0903.
Step 5: O-Succinyl-L-homoserine <=> L-Cystathionine. Reaction R03260. No gene is listed for this step.
Step 6: From the product of step 3: L-Homoserine <=> O-Phospho-L-homoserine. Reaction R01771 (THMB_0558), as in step 4 of module M00018.
Step 7: O-Phospho-L-homoserine <=> L-Cystathionine. Reaction R13363. No gene is listed for this step.
Step 8: L-Cystathionine <=> L-Homocysteine. Reaction R01286. No gene is listed for this step.
Step 9: L-Homocysteine <=> L-Methionine. 5-Methyltetrahydrofolate + L-Homocysteine <=> Tetrahydrofolate + L-Methionine (R00946, EC 2.1.1.13). Catalysed by 5-methyltetrahydrofolate--homocysteine methyltransferase: THMB_0275. Alternatively: 5-Methyltetrahydropteroyltri-L-glutamate + L-Homocysteine <=> Tetrahydropteroyltri-L-glutamate + L-Methionine (R04405, EC 2.1.1.14). Catalysed by 5-methyltetrahydropteroyltriglutamate--homocysteine methyltransferase: THMB_1312.

## C5 isoprenoid biosynthesis, non-mevalonate pathway (module M00096, partly present)
Step 1: D-Glyceraldehyde 3-phosphate + Pyruvate <=> 1-Deoxy-D-xylulose 5-phosphate. Pyruvate + D-Glyceraldehyde 3-phosphate <=> 1-Deoxy-D-xylulose 5-phosphate + CO2 (R05636, EC 2.2.1.7). Catalysed by 1-deoxy-D-xylulose-5-phosphate synthase: THMB_1814.
Step 2: 1-Deoxy-D-xylulose 5-phosphate <=> 2-C-Methyl-D-erythritol 4-phosphate. 2-C-Methyl-D-erythritol 4-phosphate + NADP+ <=> 1-Deoxy-D-xylulose 5-phosphate + NADPH + H+ (R05688, EC 1.1.1.267). Catalysed by 1-deoxy-D-xylulose-5-phosphate reductoisomerase: THMB_0911.
Step 3: 2-C-Methyl-D-erythritol 4-phosphate <=> 4-(Cytidine 5'-diphospho)-2-C-methyl-D-erythritol. 2-C-Methyl-D-erythritol 4-phosphate + CTP <=> 4-(Cytidine 5'-diphospho)-2-C-methyl-D-erythritol + Diphosphate (R05633, EC 2.7.7.60). Catalysed by 2-C-methyl-D-erythritol 4-phosphate cytidylyltransferase: THMB_1422.
Step 4: 4-(Cytidine 5'-diphospho)-2-C-methyl-D-erythritol <=> 2-Phospho-4-(cytidine 5'-diphospho)-2-C-methyl-D-erythritol. 4-(Cytidine 5'-diphospho)-2-C-methyl-D-erythritol + ATP <=> 2-Phospho-4-(cytidine 5'-diphospho)-2-C-methyl-D-erythritol + ADP (R05634, EC 2.7.1.148). Catalysed by 4-diphosphocytidyl-2-C-methyl-D-erythritol kinase: THMB_1410.
Step 5: 2-Phospho-4-(cytidine 5'-diphospho)-2-C-methyl-D-erythritol <=> 2-C-Methyl-D-erythritol 2,4-cyclodiphosphate. 2-Phospho-4-(cytidine 5'-diphospho)-2-C-methyl-D-erythritol <=> 2-C-Methyl-D-erythritol 2,4-cyclodiphosphate + CMP (R05637, EC 4.6.1.12). Catalysed by 2-C-methyl-D-erythritol 2,4-cyclodiphosphate synthase: THMB_0662.
Step 6: 2-C-Methyl-D-erythritol 2,4-cyclodiphosphate <=> 1-Hydroxy-2-methyl-2-butenyl 4-diphosphate. 2-C-Methyl-D-erythritol 2,4-cyclodiphosphate + 2 Reduced ferredoxin <=> 1-Hydroxy-2-methyl-2-butenyl 4-diphosphate + H2O + 2 Oxidized ferredoxin (R08689, EC 1.17.7.1). Catalysed by (E)-4-hydroxy-3-methylbut-2-enyl-diphosphate synthase: THMB_0913. Alternatively: 1-Hydroxy-2-methyl-2-butenyl 4-diphosphate + H2O + Oxidized flavodoxin <=> 2-C-Methyl-D-erythritol 2,4-cyclodiphosphate + Reduced flavodoxin (R10859, EC 1.17.7.3). Catalysed by (E)-4-hydroxy-3-methylbut-2-enyl-diphosphate synthase: THMB_0913.
Step 7: 1-Hydroxy-2-methyl-2-butenyl 4-diphosphate <=> Isopentenyl diphosphate. 1-Hydroxy-2-methyl-2-butenyl 4-diphosphate + 2 Reduced ferredoxin + 2 H+ <=> Isopentenyl diphosphate + 2 Oxidized ferredoxin + H2O (R05884, EC 1.17.7.4). Catalysed by 4-hydroxy-3-methylbut-2-en-1-yl diphosphate reductase: THMB_1474.
Step 8: Isopentenyl diphosphate <=> Dimethylallyl diphosphate. Reaction R01123. No gene is listed for this step.

## Citrate cycle (TCA cycle, Krebs cycle) (module M00009, partly present)
Step 1: Acetyl-CoA + Oxaloacetate <=> Citrate. Citrate + CoA <=> Acetyl-CoA + H2O + Oxaloacetate (R00351, EC 2.3.3.1, 2.3.3.5). Catalysed by citrate synthase: THMB_0297.
Step 2: Citrate <=> Isocitrate. Reaction R01325 then R01900 or R01324. No gene is listed for this step.
Step 3: Isocitrate <=> 2-Oxoglutarate. Isocitrate + NADP+ <=> Oxalosuccinate + NADPH + H+ (R01899, EC 1.1.1.42). Catalysed by isocitrate dehydrogenase: THMB_1172. Then: Oxalosuccinate <=> 2-Oxoglutarate + CO2 (R00268, EC 1.1.1.42). Catalysed by isocitrate dehydrogenase: THMB_1172. Alternatively: Isocitrate + NADP+ <=> 2-Oxoglutarate + CO2 + NADPH + H+ (R00267, EC 1.1.1.42). Catalysed by isocitrate dehydrogenase: THMB_1172.
Step 4: 2-Oxoglutarate + Enzyme N6-(lipoyl)lysine => [Dihydrolipoyllysine-residue succinyltransferase] S-succinyldihydrolipoyllysine. Reaction R00621 then R03316 or R01700. No gene is listed for this step.
Step 5: [Dihydrolipoyllysine-residue succinyltransferase] S-succinyldihydrolipoyllysine => Succinyl-CoA + Enzyme N6-(dihydrolipoyl)lysine. Reaction R02570. No gene is listed for this step.
Step 6: Enzyme N6-(dihydrolipoyl)lysine <=> Enzyme N6-(lipoyl)lysine. Reaction R07618 (THMB_0388), as in step 4 of module M00307.
* Alternative to steps 4-5: 2-Oxoglutarate <=> Succinyl-CoA. 2 Reduced ferredoxin + Succinyl-CoA + CO2 + 2 H+ <=> 2 Oxidized ferredoxin + 2-Oxoglutarate + CoA (R01197, EC 1.2.7.11, 1.2.7.3). Catalysed by 2-oxoglutarate/2-oxoacid ferredoxin oxidoreductase subunit alpha: THMB_0900, THMB_1189, THMB_1801; 2-oxoglutarate/2-oxoacid ferredoxin oxidoreductase subunit beta: THMB_0411, THMB_1190, THMB_1802; 2-oxoglutarate ferredoxin oxidoreductase subunit delta: THMB_0901, THMB_1800; 2-oxoglutarate ferredoxin oxidoreductase subunit gamma: THMB_0412, THMB_1803.
Step 7: Succinyl-CoA <=> Succinate. Reaction R00405 or R00432 or R00727 or R10343. No gene is listed for this step.
Step 8: Succinate <=> Fumarate. Reaction R02164. No gene is listed for this step.
Step 9: Fumarate <=> (S)-Malate. (S)-Malate <=> Fumarate + H2O (R01082, EC 4.2.1.2). Catalysed by fumarate hydratase subunit alpha: THMB_0553; fumarate hydratase subunit beta: THMB_0554.
Step 10: (S)-Malate <=> Oxaloacetate. Reaction R00342 or R00361. No gene is listed for this step.

## Shikimate pathway, phosphoenolpyruvate + erythrose-4P => chorismate (module M00022, partly present)
Step 1: Phosphoenolpyruvate + D-Erythrose 4-phosphate <=> 2-Dehydro-3-deoxy-D-arabino-heptonate 7-phosphate. Phosphoenolpyruvate + D-Erythrose 4-phosphate + H2O <=> 2-Dehydro-3-deoxy-D-arabino-heptonate 7-phosphate + Orthophosphate (R01826, EC 2.5.1.54). Catalysed by 3-deoxy-7-phosphoheptulonate synthase: THMB_0351.
Step 2: 2-Dehydro-3-deoxy-D-arabino-heptonate 7-phosphate <=> 3-Dehydroquinate. 2-Dehydro-3-deoxy-D-arabino-heptonate 7-phosphate <=> 3-Dehydroquinate + Orthophosphate (R03083, EC 4.2.3.4). Catalysed by shikimate kinase / 3-dehydroquinate synthase: THMB_0356.
Step 3: 3-Dehydroquinate <=> 3-Dehydroshikimate. 3-Dehydroquinate <=> 3-Dehydroshikimate + H2O (R03084, EC 4.2.1.10). Catalysed by 3-dehydroquinate dehydratase II: THMB_0357.
Step 4: 3-Dehydroshikimate <=> Shikimate. Reaction R02413. No gene is listed for this step.
Step 5: Shikimate <=> Shikimate 3-phosphate. ATP + Shikimate <=> ADP + Shikimate 3-phosphate (R02412, EC 2.7.1.71). Catalysed by shikimate kinase / 3-dehydroquinate synthase: THMB_0356.
